One subsystem of AGORA2 Escherichia coli O104 H4 str C236 11, a genome-scale metabolic model of Escherichia coli O104 H4 str C236 11, version 2.01: 1159 reactions (part 5 of 6).

reaction | equation | compartment | EC | gene rule | PMID
mannitol transport via PEP:Pyr PTS, periplasmatic | D-Mannitol [periplasm] + Phosphoenolpyruvate [cytosol] -> D-Mannitol 1-phosphate [cytosol] + Pyruvate [cytosol] | several | - | - | -
3-(n-Morpholino)Propanesulfonic Acid diffusion extracellular to periplasm | 3-(n-Morpholino)Propanesulfonic Acid [extracellular space] <-> 3-(n-Morpholino)Propanesulfonic Acid [periplasm] | several | - | - | -
MOPS transport via ABC system, periplasmatic | ATP [cytosol] + H2O [cytosol] + 3-(n-Morpholino)Propanesulfonic Acid [periplasm] -> ADP [cytosol] + H+ [cytosol] + 3-(n-Morpholino)Propanesulfonic Acid [cytosol] + phosphate [cytosol] | several | - | - | -
Menaquinone 7 secretion, periplasmatic | Menaquinone 7 [cytosol] -> Menaquinone 7 [periplasm] | several | - | - | -
Menaquinone 7 diffusion extracellular to periplasm | Menaquinone 7 [extracellular space] <-> Menaquinone 7 [periplasm] | several | - | - | -
Morphine 3-Glucuronide diffusion extracellular to periplasm | Morphine 3-Glucuronide [extracellular space] <-> Morphine 3-Glucuronide [periplasm] | several | - | - | -
Glucuronate transport in via proton symport Morphine 3-Glucuronide, periplasmatic | H+ [periplasm] + Morphine 3-Glucuronide [periplasm] -> H+ [cytosol] + Morphine 3-Glucuronide [cytosol] | several | - | - | -
Morphine 6-Glucuronide diffusion extracellular to periplasm | Morphine 6-Glucuronide [extracellular space] <-> Morphine 6-Glucuronide [periplasm] | several | - | - | -
Glucuronate transport in via proton symport Morphine 6-Glucuronide, periplasmatic | H+ [periplasm] + Morphine 6-Glucuronide [periplasm] -> H+ [cytosol] + Morphine 6-Glucuronide [cytosol] | several | - | - | -
beta-glucuronidase reaction product export Morphine, periplasmatic | Morphine [cytosol] -> Morphine [periplasm] | several | - | - | -
Morphine diffusion extracellular to periplasm | Morphine [extracellular space] <-> Morphine [periplasm] | several | - | - | -
methanesulfonate diffusion extracellular to periplasm | methanesulfonate [extracellular space] <-> methanesulfonate [periplasm] | several | - | - | -
methanesulfonate transport via ABC system (periplasm), periplasmatic | ATP [cytosol] + H2O [cytosol] + methanesulfonate [periplasm] -> ADP [cytosol] + H+ [cytosol] + methanesulfonate [cytosol] + phosphate [cytosol] | several | - | - | -
Transport of Thf, Extracellular , periplasmatic | 5-Methyltetrahydrofolate [cytosol] -> 5-Methyltetrahydrofolate [periplasm] | several | - | - | -
Metronidazole Beta-D-Glucuronide diffusion extracellular to periplasm | Metronidazole Beta-D-Glucuronide [extracellular space] <-> Metronidazole Beta-D-Glucuronide [periplasm] | several | - | - | -
Glucuronate transport in via proton symport Metronidazole Beta-D-Glucuronide, periplasmatic | H+ [periplasm] + Metronidazole Beta-D-Glucuronide [periplasm] -> H+ [cytosol] + Metronidazole Beta-D-Glucuronide [cytosol] | several | - | - | -
beta-glucuronidase reaction product export Metronidazole, periplasmatic | Metronidazole [cytosol] -> Metronidazole [periplasm] | several | - | - | -
Metronidazole diffusion extracellular to periplasm | Metronidazole [extracellular space] <-> Metronidazole [periplasm] | several | - | - | -
Sodium diffusion extracellular to periplasm | Sodium [extracellular space] <-> Sodium [periplasm] | several | - | - | -
Nicotinic acid transport by proton symport reversible, periplasmatic | H+ [cytosol] + Nicotinate [cytosol] <-> H+ [periplasm] + Nicotinate [periplasm] | several | - | - | -
Nicotinate diffusion extracellular to periplasm | Nicotinate [extracellular space] <-> Nicotinate [periplasm] | several | - | - | -
Sodium Proton Antiporter (H:Na Is 1:1), periplasmatic | H+ [periplasm] + Sodium [cytosol] <-> H+ [cytosol] + Sodium [periplasm] | several | - | - | -
Nicotinamide transport by proton symport reversible, periplasmatic | H+ [cytosol] + Nicotinamide [cytosol] <-> H+ [periplasm] + Nicotinamide [periplasm] | several | - | - | -
Nicotinamide diffusion extracellular to periplasm | Nicotinamide [extracellular space] <-> Nicotinamide [periplasm] | several | - | - | -
Nitrosochloramphenicol diffusion extracellular to periplasm | Nitrosochloramphenicol [extracellular space] <-> Nitrosochloramphenicol [periplasm] | several | - | - | -
Transport of Ammonium ion, periplasmatic | Ammonium [periplasm] <-> Ammonium [cytosol] | several | - | - | -
Ammonium diffusion extracellular to periplasm | Ammonium [extracellular space] <-> Ammonium [periplasm] | several | - | - | -
NMN diffusion extracellular to periplasm | NMN [extracellular space] <-> NMN [periplasm] | several | - | - | -
NMN permease, periplasmatic | NMN [periplasm] -> NMN [cytosol] | several | - | - | -
Nitrite diffusion extracellular to periplasm | Nitrite [extracellular space] <-> Nitrite [periplasm] | several | - | - | -
nitrite transport in via proton symport, irreversible, periplasmatic | H+ [periplasm] + Nitrite [periplasm] -> H+ [cytosol] + Nitrite [cytosol] | several | - | - | -
nitrate transport in via nitrite antiport, periplasmatic | Nitrite [cytosol] + Nitrate [periplasm] -> Nitrite [periplasm] + Nitrate [cytosol] | several | - | - | -
Nitrate diffusion extracellular to periplasm | Nitrate [extracellular space] <-> Nitrate [periplasm] | several | - | - | -
nitrate transport via ABC system, periplasmatic | ATP [cytosol] + H2O [cytosol] + Nitrate [periplasm] -> ADP [cytosol] + H+ [cytosol] + Nitrate [cytosol] + phosphate [cytosol] | several | 3.6.3.26 | - | -
nitrate transport in via proton symport, periplasmatic | H+ [periplasm] + Nitrate [periplasm] -> H+ [cytosol] + Nitrate [cytosol] | several | - | - | -
Nisoldipine (M5) Glucuronide diffusion extracellular to periplasm | Nisoldipine (M5) Glucuronide [extracellular space] <-> Nisoldipine (M5) Glucuronide [periplasm] | several | - | - | -
Glucuronate transport in via proton symport Nisoldipine (M5) Glucuronide, periplasmatic | H+ [periplasm] + Nisoldipine (M5) Glucuronide [periplasm] -> H+ [cytosol] + Nisoldipine (M5) Glucuronide [cytosol] | several | - | - | -
beta-glucuronidase reaction product export Nisoldipine (M5), periplasmatic | Nisoldipine (M5) [cytosol] -> Nisoldipine (M5) [periplasm] | several | - | - | -
Nisoldipine (M5) diffusion extracellular to periplasm | Nisoldipine (M5) [extracellular space] <-> Nisoldipine (M5) [periplasm] | several | - | - | -
Norverapamil Glucuronide diffusion extracellular to periplasm | Norverapamil Glucuronide [extracellular space] <-> Norverapamil Glucuronide [periplasm] | several | - | - | -
Glucuronate transport in via proton symport Norverapamil Glucuronide, periplasmatic | H+ [periplasm] + Norverapamil Glucuronide [periplasm] -> H+ [cytosol] + Norverapamil Glucuronide [cytosol] | several | - | - | -
Norverapamil diffusion extracellular to periplasm | Norverapamil [extracellular space] <-> Norverapamil [periplasm] | several | - | - | -
Nitrazepam, Benzalin, Neozepam diffusion extracellular to periplasm | Nitrazepam, Benzalin, Neozepam [extracellular space] <-> Nitrazepam, Benzalin, Neozepam [periplasm] | several | - | - | -
N-Hydroxylated Phenacetin Glucuronide diffusion extracellular to periplasm | N-Hydroxylated Phenacetin Glucuronide [extracellular space] <-> N-Hydroxylated Phenacetin Glucuronide [periplasm] | several | - | - | -
Glucuronate transport in via proton symport N-Hydroxylated Phenacetin Glucuronide, periplasmatic | N-Hydroxylated Phenacetin Glucuronide [periplasm] + H+ [periplasm] -> N-Hydroxylated Phenacetin Glucuronide [cytosol] + H+ [cytosol] | several | - | - | -
beta-glucuronidase reaction product export N-Hydroxylated Phenacetin, periplasmatic | N-Hydroxylated Phenacetin [cytosol] -> N-Hydroxylated Phenacetin [periplasm] | several | - | - | -
N-Hydroxylated Phenacetin diffusion extracellular to periplasm | N-Hydroxylated Phenacetin [extracellular space] <-> N-Hydroxylated Phenacetin [periplasm] | several | - | - | -
O2 transport in via diffusion, periplasmatic | O2 [periplasm] -> O2 [cytosol] | several | - | - | -
O2 diffusion extracellular to periplasm | O2 [extracellular space] <-> O2 [periplasm] | several | - | - | -
octadecanoate (n-C18:0) diffusion extracellular to periplasm | octadecanoate (n-C18:0) [extracellular space] <-> octadecanoate (n-C18:0) [periplasm] | several | - | - | -
Octadecanoate transport via proton symport, periplasmatic | H+ [periplasm] + octadecanoate (n-C18:0) [periplasm] -> H+ [cytosol] + octadecanoate (n-C18:0) [cytosol] | several | - | - | -
O-Desmethylepigalantamine Glucuronide diffusion extracellular to periplasm | O-Desmethylepigalantamine Glucuronide [extracellular space] <-> O-Desmethylepigalantamine Glucuronide [periplasm] | several | - | - | -
Glucuronate transport in via proton symport O-Desmethylepigalantamine Glucuronide, periplasmatic | H+ [periplasm] + O-Desmethylepigalantamine Glucuronide [periplasm] -> H+ [cytosol] + O-Desmethylepigalantamine Glucuronide [cytosol] | several | - | - | -
beta-glucuronidase reaction product export O-Desmethylepigalantamine, periplasmatic | O-Desmethylepigalantamine [cytosol] -> O-Desmethylepigalantamine [periplasm] | several | - | - | -
O-Desmethylepigalantamine diffusion extracellular to periplasm | O-Desmethylepigalantamine [extracellular space] <-> O-Desmethylepigalantamine [periplasm] | several | - | - | -
O-Desmethylgalantamine Glucuronide diffusion extracellular to periplasm | O-Desmethylgalantamine Glucuronide [extracellular space] <-> O-Desmethylgalantamine Glucuronide [periplasm] | several | - | - | -
Glucuronate transport in via proton symport O-Desmethylgalantamine Glucuronide, periplasmatic | H+ [periplasm] + O-Desmethylgalantamine Glucuronide [periplasm] -> H+ [cytosol] + O-Desmethylgalantamine Glucuronide [cytosol] | several | - | - | -
beta-glucuronidase reaction product export O-Desmethylgalantamine, periplasmatic | O-Desmethylgalantamine [cytosol] -> O-Desmethylgalantamine [periplasm] | several | - | - | -
O-Desmethylgalantamine diffusion extracellular to periplasm | O-Desmethylgalantamine [extracellular space] <-> O-Desmethylgalantamine [periplasm] | several | - | - | -
Etravarine Monohydroxylated Glucuronide (M7) diffusion extracellular to periplasm | Etravarine Monohydroxylated Glucuronide (M7) [extracellular space] <-> Etravarine Monohydroxylated Glucuronide (M7) [periplasm] | several | - | - | -
Glucuronate transport in via proton symport Etravarine Monohydroxylated Glucuronide (M7), periplasmatic | H+ [periplasm] + Etravarine Monohydroxylated Glucuronide (M7) [periplasm] -> H+ [cytosol] + Etravarine Monohydroxylated Glucuronide (M7) [cytosol] | several | - | - | -
beta-glucuronidase reaction product export Etravarine Monohydroxylated (M1  M2  M3), periplasmatic | Etravarine Monohydroxylated (M1, M2, M3) [cytosol] -> Etravarine Monohydroxylated (M1, M2, M3) [periplasm] | several | - | - | -
Etravarine Monohydroxylated (M1, M2, M3) diffusion extracellular to periplasm | Etravarine Monohydroxylated (M1, M2, M3) [extracellular space] <-> Etravarine Monohydroxylated (M1, M2, M3) [periplasm] | several | - | - | -
Phenobarbital O-Glucuronide diffusion extracellular to periplasm | Phenobarbital O-Glucuronide [extracellular space] <-> Phenobarbital O-Glucuronide [periplasm] | several | - | - | -
Glucuronate transport in via proton symport Phenobarbital O-Glucuronide, periplasmatic | H+ [periplasm] + Phenobarbital O-Glucuronide [periplasm] -> H+ [cytosol] + Phenobarbital O-Glucuronide [cytosol] | several | - | - | -
beta-glucuronidase reaction product export P-Hydroxyphenobarbital, periplasmatic | P-Hydroxyphenobarbital [cytosol] -> P-Hydroxyphenobarbital [periplasm] | several | - | - | -
P-Hydroxyphenobarbital diffusion extracellular to periplasm | P-Hydroxyphenobarbital [extracellular space] <-> P-Hydroxyphenobarbital [periplasm] | several | - | - | -
Oxalate secretion by diffusion, periplasmatic | oxalate(2-) [cytosol] -> oxalate(2-) [periplasm] | several | - | - | -
oxalate(2-) diffusion extracellular to periplasm | oxalate(2-) [extracellular space] <-> oxalate(2-) [periplasm] | several | - | - | -
phenylacetate diffusion extracellular to periplasm | phenylacetate [extracellular space] <-> phenylacetate [periplasm] | several | - | - | -
phenylacetate transport in via proton symporter, periplasmatic | H+ [periplasm] + phenylacetate [periplasm] <-> H+ [cytosol] + phenylacetate [cytosol] | several | - | - | -
Lead diffusion extracellular to periplasm | Lead [extracellular space] <-> Lead [periplasm] | several | - | - | -
Lead (Pb+2) ABC transporter, periplasmatic | ATP [cytosol] + H2O [cytosol] + Lead [cytosol] -> ADP [cytosol] + H+ [cytosol] + Lead [periplasm] + phosphate [cytosol] | several | - | - | -
p-Cresol diffusion extracellular to periplasm | p-Cresol [extracellular space] <-> p-Cresol [periplasm] | several | - | - | -
p-cresol transport via proton symport, periplasmatic | H+ [periplasm] + p-Cresol [periplasm] <-> H+ [cytosol] + p-Cresol [cytosol] | several | - | - | -
Protoheme diffusion extracellular to periplasm | Protoheme [extracellular space] <-> Protoheme [periplasm] | several | - | - | -
Heme transport via ABC system, periplasmatic | ATP [cytosol] + H2O [cytosol] + Protoheme [periplasm] -> ADP [cytosol] + H+ [cytosol] + Protoheme [cytosol] + phosphate [cytosol] | several | - | - | -
L-phenylalanine diffusion extracellular to periplasm | L-phenylalanine [extracellular space] <-> L-phenylalanine [periplasm] | several | - | - | -
L-phenylalanine transport via proton symport, periplasmatic | H+ [periplasm] + L-phenylalanine [periplasm] -> H+ [cytosol] + L-phenylalanine [cytosol] | several | - | - | -
Transport of L-Phenylalanine  via Diffusion, periplasmatic | L-phenylalanine [periplasm] <-> L-phenylalanine [cytosol] | several | - | - | -
3-(3-Hydroxyphenyl)Propionate Glucuronide diffusion extracellular to periplasm | 3-(3-Hydroxyphenyl)Propionate Glucuronide [extracellular space] <-> 3-(3-Hydroxyphenyl)Propionate Glucuronide [periplasm] | several | - | - | -
Glucuronate transport in via proton symport 3-(3-Hydroxyphenyl)Propionate Glucuronide, periplasmatic | H+ [periplasm] + 3-(3-Hydroxyphenyl)Propionate Glucuronide [periplasm] -> H+ [cytosol] + 3-(3-Hydroxyphenyl)Propionate Glucuronide [cytosol] | several | - | - | -
beta-glucuronidase reaction product export 3-(3-hydroxyphenyl)propionate, periplasmatic | p-hydroxyphenylpropionic acid [cytosol] -> p-hydroxyphenylpropionic acid [periplasm] | several | - | - | -
p-hydroxyphenylpropionic acid diffusion extracellular to periplasm | p-hydroxyphenylpropionic acid [extracellular space] <-> p-hydroxyphenylpropionic acid [periplasm] | several | - | - | -
Phenacetin Glucuronide diffusion extracellular to periplasm | Phenacetin Glucuronide [extracellular space] <-> Phenacetin Glucuronide [periplasm] | several | - | - | -
Glucuronate transport in via proton symport Phenacetin Glucuronide, periplasmatic | H+ [periplasm] + Phenacetin Glucuronide [periplasm] -> H+ [cytosol] + Phenacetin Glucuronide [cytosol] | several | - | - | -
Pimelate diffusion extracellular to periplasm | Pimelate [extracellular space] <-> Pimelate [periplasm] | several | - | - | -
pimelate transport via diffusion, reversible, periplasmatic | Pimelate [periplasm] <-> Pimelate [cytosol] | several | - | - | -
phosphate transport via ABC system, periplasmatic | ATP [cytosol] + H2O [cytosol] + phosphate [periplasm] -> ADP [cytosol] + H+ [cytosol] + 2 phosphate [cytosol] | several | - | - | -
PIt6b irreversible, periplasmatic | H+ [periplasm] + phosphate [periplasm] -> H+ [cytosol] + phosphate [cytosol] | several | - | - | -
PIt7ir, periplasmatic | 3 Sodium [periplasm] + phosphate [periplasm] -> 3 Sodium [cytosol] + phosphate [cytosol] | several | - | - | -
hydrogenphosphate diffusion extracellular to periplasm | phosphate [extracellular space] <-> phosphate [periplasm] | several | - | - | -
(R)-Pantothenate diffusion extracellular to periplasm | (R)-Pantothenate [extracellular space] <-> (R)-Pantothenate [periplasm] | several | - | - | -
Pantothenate sodium symporter, periplasmatic | Sodium [periplasm] + (R)-Pantothenate [periplasm] -> Sodium [cytosol] + (R)-Pantothenate [cytosol] | several | - | - | -
Propionate transport via proton symport reversible, periplasmatic | H+ [cytosol] + Propionate [cytosol] <-> H+ [periplasm] + Propionate [periplasm] | several | - | - | -
propionate diffusion extracellular to periplasm | Propionate [extracellular space] <-> Propionate [periplasm] | several | - | - | -
Diphosphate exporter, periplasmatic | Diphosphate [cytosol] -> Diphosphate [periplasm] | several | - | - | -
Diphosphate diffusion extracellular to periplasm | Diphosphate [extracellular space] <-> Diphosphate [periplasm] | several | - | - | -
Phenylpropanoate diffusion extracellular to periplasm | Phenylpropanoate [extracellular space] <-> Phenylpropanoate [periplasm] | several | - | - | -
3-phenylpropionate transport via proton symport, reversible, periplasmatic | H+ [periplasm] + Phenylpropanoate [periplasm] <-> H+ [cytosol] + Phenylpropanoate [cytosol] | several | - | - | -
Probenecid Acyl Beta-D-Glucuronide diffusion extracellular to periplasm | Probenecid Acyl Beta-D-Glucuronide [extracellular space] <-> Probenecid Acyl Beta-D-Glucuronide [periplasm] | several | - | - | -
Glucuronate transport in via proton symport Probenecid Acyl Beta-D-Glucuronide, periplasmatic | H+ [periplasm] + Probenecid Acyl Beta-D-Glucuronide [periplasm] -> H+ [cytosol] + Probenecid Acyl Beta-D-Glucuronide [cytosol] | several | - | - | -
beta-glucuronidase reaction product export Probenecid, periplasmatic | Probenecid [cytosol] -> Probenecid [periplasm] | several | - | - | -
Probenecid diffusion extracellular to periplasm | Probenecid [extracellular space] <-> Probenecid [periplasm] | several | - | - | -
Prontosil Glucuronide diffusion extracellular to periplasm | Prontosil Glucuronide [extracellular space] <-> Prontosil Glucuronide [periplasm] | several | - | - | -
Glucuronate transport in via proton symport Prontosil Glucuronide, periplasmatic | H+ [periplasm] + Prontosil Glucuronide [periplasm] -> H+ [cytosol] + Prontosil Glucuronide [cytosol] | several | - | - | -
beta-glucuronidase reaction product export Prontosil, periplasmatic | Prontosil [cytosol] -> Prontosil [periplasm] | several | - | - | -
Prontosil diffusion extracellular to periplasm | Prontosil [extracellular space] <-> Prontosil [periplasm] | several | - | - | -
Propranolol Glucuronide diffusion extracellular to periplasm | Propranolol Glucuronide [extracellular space] <-> Propranolol Glucuronide [periplasm] | several | - | - | -
Glucuronate transport in via proton symport Propranolol Glucuronide, periplasmatic | H+ [periplasm] + Propranolol Glucuronide [periplasm] -> H+ [cytosol] + Propranolol Glucuronide [cytosol] | several | - | - | -
beta-glucuronidase reaction product export Propranolol, periplasmatic | Propranolol [cytosol] -> Propranolol [periplasm] | several | - | - | -
Propranolol diffusion extracellular to periplasm | Propranolol [extracellular space] <-> Propranolol [periplasm] | several | - | - | -
L-proline diffusion extracellular to periplasm | L-proline [extracellular space] <-> L-proline [periplasm] | several | - | - | -
Transport of Proline via Pat4, periplasmatic | L-proline [periplasm] <-> L-proline [cytosol] | several | - | - | -
L-proline transport via ABC system, periplasmatic | ATP [cytosol] + H2O [cytosol] + L-proline [periplasm] -> ADP [cytosol] + H+ [cytosol] + phosphate [cytosol] + L-proline [cytosol] | several | - | - | -
L proline transport in via proton symport, periplasmatic | H+ [periplasm] + L-proline [periplasm] -> H+ [cytosol] + L-proline [cytosol] | several | - | - | -
Na+/Proline-L Symporter, periplasmatic | Sodium [periplasm] + L-proline [periplasm] -> Sodium [cytosol] + L-proline [cytosol] | several | - | - | -
Paroxetine Mii Glucuronide diffusion extracellular to periplasm | Paroxetine Mii Glucuronide [extracellular space] <-> Paroxetine Mii Glucuronide [periplasm] | several | - | - | -
Glucuronate transport in via proton symport Paroxetine Mii Glucuronide, periplasmatic | H+ [periplasm] + Paroxetine Mii Glucuronide [periplasm] -> H+ [cytosol] + Paroxetine Mii Glucuronide [cytosol] | several | - | - | -
beta-glucuronidase reaction product export Paroxetine Mii, periplasmatic | Paroxetine Mii [cytosol] -> Paroxetine Mii [periplasm] | several | - | - | -
Paroxetine Mii diffusion extracellular to periplasm | Paroxetine Mii [extracellular space] <-> Paroxetine Mii [periplasm] | several | - | - | -
Paroxetine Mi Glucuronide diffusion extracellular to periplasm | Paroxetine Mi Glucuronide [extracellular space] <-> Paroxetine Mi Glucuronide [periplasm] | several | - | - | -
Glucuronate transport in via proton symport Paroxetine Mi Glucuronide, periplasmatic | H+ [periplasm] + Paroxetine Mi Glucuronide [periplasm] -> H+ [cytosol] + Paroxetine Mi Glucuronide [cytosol] | several | - | - | -
beta-glucuronidase reaction product export Paroxetine Mi, periplasmatic | Paroxetine Mi [cytosol] -> Paroxetine Mi [periplasm] | several | - | - | -
Paroxetine Mi diffusion extracellular to periplasm | Paroxetine Mi [extracellular space] <-> Paroxetine Mi [periplasm] | several | - | - | -
pitavastatin-glucuronide diffusion extracellular to periplasm | pitavastatin-glucuronide [extracellular space] <-> pitavastatin-glucuronide [periplasm] | several | - | - | -
Glucuronate transport in via proton symport pitavastatin-glucuronide, periplasmatic | H+ [periplasm] + pitavastatin-glucuronide [periplasm] -> H+ [cytosol] + pitavastatin-glucuronide [cytosol] | several | - | - | -
beta-glucuronidase reaction product export pitavastatin, periplasmatic | pitavastatin [cytosol] -> pitavastatin [periplasm] | several | - | - | -
pitavastatin diffusion extracellular to periplasm | pitavastatin [extracellular space] <-> pitavastatin [periplasm] | several | - | - | -
pravastatin glucuronide diffusion extracellular to periplasm | pravastatin glucuronide [extracellular space] <-> pravastatin glucuronide [periplasm] | several | - | - | -
Glucuronate transport in via proton symport pravastatin glucuronide, periplasmatic | H+ [periplasm] + pravastatin glucuronide [periplasm] -> H+ [cytosol] + pravastatin glucuronide [cytosol] | several | - | - | -
beta-glucuronidase reaction product export pravastatin, periplasmatic | pravastatin [cytosol] -> pravastatin [periplasm] | several | - | - | -
pravastatin diffusion extracellular to periplasm | pravastatin [extracellular space] <-> pravastatin [periplasm] | several | - | - | -
Pyridoxamine diffusion extracellular to periplasm | Pyridoxamine [extracellular space] <-> Pyridoxamine [periplasm] | several | - | - | -
Pyridoxamine transport via ECF transporter, periplasmatic | ATP [cytosol] + H2O [cytosol] + Pyridoxamine [periplasm] -> ADP [cytosol] + H+ [cytosol] + phosphate [cytosol] + Pyridoxamine [cytosol] | several | - | - | -
Pyridoxine diffusion extracellular to periplasm | Pyridoxine [extracellular space] <-> Pyridoxine [periplasm] | several | - | - | -
Pyridoxine transport via ECF transporter, periplasmatic | ATP [cytosol] + H2O [cytosol] + Pyridoxine [periplasm] -> ADP [cytosol] + H+ [cytosol] + phosphate [cytosol] + Pyridoxine [cytosol] | several | - | - | -
Pyridoxal diffusion extracellular to periplasm | Pyridoxal [extracellular space] <-> Pyridoxal [periplasm] | several | - | - | -
Pyridoxal transport via ECF transporter, periplasmatic | ATP [cytosol] + H2O [cytosol] + Pyridoxal [periplasm] -> ADP [cytosol] + H+ [cytosol] + phosphate [cytosol] + Pyridoxal [cytosol] | several | - | - | -
Lactam N-Glucuronide Of R406 diffusion extracellular to periplasm | Lactam N-Glucuronide Of R406 [extracellular space] <-> Lactam N-Glucuronide Of R406 [periplasm] | several | - | - | -
Glucuronate transport in via proton symport Lactam N-Glucuronide Of R406, periplasmatic | H+ [periplasm] + Lactam N-Glucuronide Of R406 [periplasm] -> H+ [cytosol] + Lactam N-Glucuronide Of R406 [cytosol] | several | - | - | -
beta-glucuronidase reaction product export R406, periplasmatic | R406 [cytosol] -> R406 [periplasm] | several | - | - | -
R406 diffusion extracellular to periplasm | R406 [extracellular space] <-> R406 [periplasm] | several | - | - | -
Glucuronide R529 diffusion extracellular to periplasm | Glucuronide R529 [extracellular space] <-> Glucuronide R529 [periplasm] | several | - | - | -
Glucuronate transport in via proton symport Glucuronide R529, periplasmatic | H+ [periplasm] + Glucuronide R529 [periplasm] -> H+ [cytosol] + Glucuronide R529 [cytosol] | several | - | - | -
beta-glucuronidase reaction product export R529, periplasmatic | R529 [cytosol] -> R529 [periplasm] | several | - | - | -
R529 diffusion extracellular to periplasm | R529 [extracellular space] <-> R529 [periplasm] | several | - | - | -
R788 (Fostamatinib) diffusion extracellular to periplasm | R788 (Fostamatinib) [extracellular space] <-> R788 (Fostamatinib) [periplasm] | several | - | - | -
regorafenib-N-?î?Ö-glucuronide diffusion extracellular to periplasm | regorafenib-N-ß-glucuronide [extracellular space] <-> regorafenib-N-ß-glucuronide [periplasm] | several | - | - | -
Glucuronate transport in via proton symport regorafenib-glucuronide, periplasmatic | H+ [periplasm] + regorafenib-N-ß-glucuronide [periplasm] -> H+ [cytosol] + regorafenib-N-ß-glucuronide [cytosol] | several | - | - | -
beta-glucuronidase reaction product export regorafenib, periplasmatic | Regorafenib [cytosol] -> Regorafenib [periplasm] | several | - | - | -
Regorafenib diffusion extracellular to periplasm | Regorafenib [extracellular space] <-> Regorafenib [periplasm] | several | - | - | -
Repaglinide Acyl-Beta-D-Glucuronide diffusion extracellular to periplasm | Repaglinide Acyl-Beta-D-Glucuronide [extracellular space] <-> Repaglinide Acyl-Beta-D-Glucuronide [periplasm] | several | - | - | -
Glucuronate transport in via proton symport Repaglinide Acyl-Beta-D-Glucuronide, periplasmatic | H+ [periplasm] + Repaglinide Acyl-Beta-D-Glucuronide [periplasm] -> H+ [cytosol] + Repaglinide Acyl-Beta-D-Glucuronide [cytosol] | several | - | - | -
beta-glucuronidase reaction product export Repaglinide, periplasmatic | Repaglinide [cytosol] -> Repaglinide [periplasm] | several | - | - | -
Repaglinide diffusion extracellular to periplasm | Repaglinide [extracellular space] <-> Repaglinide [periplasm] | several | - | - | -
Riboflavin diffusion extracellular to periplasm | Riboflavin [extracellular space] <-> Riboflavin [periplasm] | several | - | - | -
riboflavin transport in via proton symport reversible, periplasmatic | H+ [periplasm] + Riboflavin [periplasm] <-> H+ [cytosol] + Riboflavin [cytosol] | several | - | - | -
D-ribose diffusion extracellular to periplasm | D-ribose [extracellular space] <-> D-ribose [periplasm] | several | - | - | -
D-ribose transport via ABC system, periplasmatic | ATP [cytosol] + H2O [cytosol] + D-ribose [periplasm] -> ADP [cytosol] + H+ [cytosol] + phosphate [cytosol] + D-ribose [cytosol] | several | 3.6.3.17 | - | -
D-ribose transport out via ABC system, periplasmatic | ATP [cytosol] + H2O [cytosol] + D-ribose [cytosol] -> ADP [cytosol] + H+ [cytosol] + phosphate [cytosol] + D-ribose [periplasm] | several | - | - | -
L-Rhamnose diffusion extracellular to periplasm | L-Rhamnose [extracellular space] <-> L-Rhamnose [periplasm] | several | - | - | -
L-rhamnose transport via proton symport, periplasmatic | H+ [periplasm] + L-Rhamnose [periplasm] <-> H+ [cytosol] + L-Rhamnose [cytosol] | several | - | - | -
SKF 104557 Carbamyl Glucuronide diffusion extracellular to periplasm | SKF 104557 Carbamyl Glucuronide [extracellular space] <-> SKF 104557 Carbamyl Glucuronide [periplasm] | several | - | - | -
Glucuronate transport in via proton symport SKF 104557 Carbamyl Glucuronide, periplasmatic | H+ [periplasm] + SKF 104557 Carbamyl Glucuronide [periplasm] -> H+ [cytosol] + SKF 104557 Carbamyl Glucuronide [cytosol] | several | - | - | -
beta-glucuronidase reaction product export SKF 104557  (N-Despropyl Ropinirole), periplasmatic | SKF 104557 (N-Despropyl Ropinirole) [cytosol] -> SKF 104557 (N-Despropyl Ropinirole) [periplasm] | several | - | - | -
SKF 104557  (N-Despropyl Ropinirole) diffusion extracellular to periplasm | SKF 104557 (N-Despropyl Ropinirole) [extracellular space] <-> SKF 104557 (N-Despropyl Ropinirole) [periplasm] | several | - | - | -
SKF 96990 Glucuronide diffusion extracellular to periplasm | SKF 96990 Glucuronide [extracellular space] <-> SKF 96990 Glucuronide [periplasm] | several | - | - | -
Glucuronate transport in via proton symport SKF 96990 Glucuronide, periplasmatic | H+ [periplasm] + SKF 96990 Glucuronide [periplasm] -> H+ [cytosol] + SKF 96990 Glucuronide [cytosol] | several | - | - | -
beta-glucuronidase reaction product export SKF 96990, periplasmatic | SKF 96990 [cytosol] -> SKF 96990 [periplasm] | several | - | - | -
SKF 96990 diffusion extracellular to periplasm | SKF 96990 [extracellular space] <-> SKF 96990 [periplasm] | several | - | - | -
SKF 89124 Glucuronide diffusion extracellular to periplasm | SKF 89124 Glucuronide [extracellular space] <-> SKF 89124 Glucuronide [periplasm] | several | - | - | -
Glucuronate transport in via proton symport SKF 89124 Glucuronide, periplasmatic | H+ [periplasm] + SKF 89124 Glucuronide [periplasm] -> H+ [cytosol] + SKF 89124 Glucuronide [cytosol] | several | - | - | -
beta-glucuronidase reaction product export Hydroxy Ropinirole, periplasmatic | Hydroxy Ropinirole [cytosol] -> Hydroxy Ropinirole [periplasm] | several | - | - | -
Hydroxy Ropinirole diffusion extracellular to periplasm | Hydroxy Ropinirole [extracellular space] <-> Hydroxy Ropinirole [periplasm] | several | - | - | -
rosuvastatin-glucuronide diffusion extracellular to periplasm | rosuvastatin-glucuronide [extracellular space] <-> rosuvastatin-glucuronide [periplasm] | several | - | - | -
Glucuronate transport in via proton symport rosuvastatin-glucuronide, periplasmatic | H+ [periplasm] + rosuvastatin-glucuronide [periplasm] -> H+ [cytosol] + rosuvastatin-glucuronide [cytosol] | several | - | - | -
beta-glucuronidase reaction product export rosuvastatin, periplasmatic | rosuvastatin [cytosol] -> rosuvastatin [periplasm] | several | - | - | -
rosuvastatin diffusion extracellular to periplasm | rosuvastatin [extracellular space] <-> rosuvastatin [periplasm] | several | - | - | -
R-6-Hydroxywarfarin Glucuronate diffusion extracellular to periplasm | R-6-Hydroxywarfarin Glucuronate [extracellular space] <-> R-6-Hydroxywarfarin Glucuronate [periplasm] | several | - | - | -
Glucuronate transport in via proton symport R-6-Hydroxywarfarin Glucuronate, periplasmatic | R-6-Hydroxywarfarin Glucuronate [periplasm] + H+ [periplasm] -> R-6-Hydroxywarfarin Glucuronate [cytosol] + H+ [cytosol] | several | - | - | -
beta-glucuronidase reaction product export R-6-Hydroxywarfarin, periplasmatic | R-6-Hydroxywarfarin [cytosol] -> R-6-Hydroxywarfarin [periplasm] | several | - | - | -
R-6-Hydroxywarfarin diffusion extracellular to periplasm | R-6-Hydroxywarfarin [extracellular space] <-> R-6-Hydroxywarfarin [periplasm] | several | - | - | -
R-7-Hydroxy Warfarin Glucuronate diffusion extracellular to periplasm | R-7-Hydroxy Warfarin Glucuronate [extracellular space] <-> R-7-Hydroxy Warfarin Glucuronate [periplasm] | several | - | - | -
Glucuronate transport in via proton symport R-7-Hydroxy Warfarin Glucuronate, periplasmatic | R-7-Hydroxy Warfarin Glucuronate [periplasm] + H+ [periplasm] -> R-7-Hydroxy Warfarin Glucuronate [cytosol] + H+ [cytosol] | several | - | - | -
beta-glucuronidase reaction product export R-7-Hydroxywarfarin, periplasmatic | R-7-Hydroxywarfarin [cytosol] -> R-7-Hydroxywarfarin [periplasm] | several | - | - | -
R-7-Hydroxywarfarin diffusion extracellular to periplasm | R-7-Hydroxywarfarin [extracellular space] <-> R-7-Hydroxywarfarin [periplasm] | several | - | - | -
R-8-Hydroxywarfarin Glucuronate diffusion extracellular to periplasm | R-8-Hydroxywarfarin Glucuronate [extracellular space] <-> R-8-Hydroxywarfarin Glucuronate [periplasm] | several | - | - | -
Glucuronate transport in via proton symport R-8-Hydroxywarfarin Glucuronate, periplasmatic | R-8-Hydroxywarfarin Glucuronate [periplasm] + H+ [periplasm] -> R-8-Hydroxywarfarin Glucuronate [cytosol] + H+ [cytosol] | several | - | - | -
beta-glucuronidase reaction product export R-8-Hydroxywarfarin, periplasmatic | R-8-Hydroxywarfarin [cytosol] -> R-8-Hydroxywarfarin [periplasm] | several | - | - | -
R-8-Hydroxywarfarin diffusion extracellular to periplasm | R-8-Hydroxywarfarin [extracellular space] <-> R-8-Hydroxywarfarin [periplasm] | several | - | - | -
Salicin diffusion extracellular to periplasm | Salicin [extracellular space] <-> Salicin [periplasm] | several | - | - | -
salicin transport via PEP:Pyr PTS, periplasmatic | Phosphoenolpyruvate [cytosol] + Salicin [periplasm] -> Pyruvate [cytosol] + Salicin 6-phosphate [cytosol] | several | - | - | -
D-glucitol diffusion extracellular to periplasm | D-glucitol [extracellular space] <-> D-glucitol [periplasm] | several | - | - | -
D sorbitol transport via PEPPyr PTS, periplasmatic | Phosphoenolpyruvate [cytosol] + D-glucitol [periplasm] -> Pyruvate [cytosol] + D-Sorbitol 6-phosphate [cytosol] | several | - | - | -
beta-glucuronidase reaction product export Sb-611855 (Intermediate Of M3), periplasmatic | Sb-611855 (Intermediate Of M3) [cytosol] -> Sb-611855 (Intermediate Of M3) [periplasm] | several | - | - | -
Sb-611855 (Intermediate Of M3) diffusion extracellular to periplasm | Sb-611855 (Intermediate Of M3) [extracellular space] <-> Sb-611855 (Intermediate Of M3) [periplasm] | several | - | - | -
beta-glucuronidase reaction product export Sb_Y (Intermediate Of M4), periplasmatic | Sb_Y (Intermediate Of M4) [cytosol] -> Sb_Y (Intermediate Of M4) [periplasm] | several | - | - | -
Sb_Y (Intermediate Of M4) diffusion extracellular to periplasm | Sb_Y (Intermediate Of M4) [extracellular space] <-> Sb_Y (Intermediate Of M4) [periplasm] | several | - | - | -
SCH 488128 diffusion extracellular to periplasm | SCH 488128 [extracellular space] <-> SCH 488128 [periplasm] | several | - | - | -
Glucuronate transport in via proton symport SCH 488128, periplasmatic | H+ [periplasm] + SCH 488128 [periplasm] -> H+ [cytosol] + SCH 488128 [cytosol] | several | - | - | -
SCH 57871 Glucuronide diffusion extracellular to periplasm | SCH 57871 Glucuronide [extracellular space] <-> SCH 57871 Glucuronide [periplasm] | several | - | - | -
Glucuronate transport in via proton symport SCH 57871 Glucuronide, periplasmatic | H+ [periplasm] + SCH 57871 Glucuronide [periplasm] -> H+ [cytosol] + SCH 57871 Glucuronide [cytosol] | several | - | - | -

Subsystem: Transport, periplasmatic